One subsystem of AGORA2 Bacteroides vulgatus ERR1022358, a genome-scale metabolic model of Bacteroides vulgatus ERR1022358, version 2.01: 23 reactions and 10 genes.

- Adenosyl cobyrinate diamide + 4 ATP + 4 L-glutamine + 4 H2O -> adenosyl-cobyric acid + 4 ADP + 4 L-glutamate + 4 H+ + 4 phosphate in the cytosol. adenosylcobyric acid synthase (glutamine-hydrolysing) (EC 6.3.5.10), encoded by ERR1022358.contigs.RAST.CDS.2095.
- adenosyl-cobyric acid + 1-Aminopropan-2-ol + ATP -> Adenosyl cobinamide + ADP + H+ + phosphate in the cytosol. adenosylcobinamide-phosphate synthase (EC 6.3.1.10), encoded by ERR1022358.contigs.RAST.CDS.2097.
- Adenosyl cobinamide + ATP -> Adenosyl cobinamide phosphate + ADP + H+ in the cytosol. Adenosyl cobinamide kinase (EC 2.7.1.156), encoded by ERR1022358.contigs.RAST.CDS.737.
- Adenosyl cobinamide phosphate + GTP + H+ -> Adenosine-GDP-cobinamide + Diphosphate in the cytosol. Adenosyl cobinamide phosphate guanyltransferase (EC 2.7.1.156), encoded by ERR1022358.contigs.RAST.CDS.737.
- Adenosine-GDP-cobinamide + N1-(alpha-D-ribosyl)-5,6-dimethylbenzimidazole -> Adenosylcobalamin + GMP + H+ in the cytosol. Adenosylcobalamin 5-phosphate synthase (EC 3.1.3.73), encoded by ERR1022358.contigs.RAST.CDS.735.
- Adenosyl cobinamide + GTP -> Adenosyl cobinamide phosphate + GDP + H+ in the cytosol. Adenosyl cobinamide kinase (GTP) (EC 2.7.1.156), encoded by ERR1022358.contigs.RAST.CDS.737.
- ATP + Cobinamide + H+ <-> Adenosyl cobinamide + triphosphate(5-) in the cytosol. Cobinamide adenyltransferase (EC 2.5.1.17), no gene assigned.
- adenosyl-cobyric acid + D-1-Aminopropan-2-ol O-phosphate + ATP -> Adenosyl cobinamide phosphate + ADP + H+ + phosphate in the cytosol. adenosylcobinamide-phosphate synthase (EC 6.3.1.10), encoded by ERR1022358.contigs.RAST.CDS.2097.
- cobalt-precorrin 8 <-> Cobyrinate in the cytosol. precorrin-8X methylmutase (EC 5.4.1.2), encoded by ERR1022358.contigs.RAST.CDS.435.
- 2 S-Adenosyl-L-methionine + Coproporphyrinogen III -> 2 CO2 + 2 5-Deoxyadenosine + 2 L-methionine + Protoporphyrinogen IX in the cytosol. Oxygen Independent coproporphyrinogen-III oxidase (EC 1.3.99.22), no gene assigned.
- S-Adenosyl-L-methionine + Precorrin 3B -> S-Adenosyl-L-homocysteine + 3 H+ + Precorrin 4 in the cytosol. precorrin-3B C17-methyltransferase (EC 2.1.1.131), encoded by ERR1022358.contigs.RAST.CDS.435.
- S-Adenosyl-L-methionine + Precorrin 4 -> S-Adenosyl-L-homocysteine + H+ + Precorrin 5 in the cytosol. precorrin-4 C11-methyltransferase (EC 2.1.1.133), encoded by ERR1022358.contigs.RAST.CDS.433.
- H+ + Precorrin 8 -> Hydrogenobyrinate in the cytosol. precorrin-8X methylmutase (EC 5.4.1.2), encoded by ERR1022358.contigs.RAST.CDS.435.
- N1-(5-Phospho-alpha-D-ribosyl)-5,6-dimethylbenzimidazole + H2O -> phosphate + N1-(alpha-D-ribosyl)-5,6-dimethylbenzimidazole in the cytosol. alpha-ribazole 5-phosphate phosphatase (EC 3.1.3.-), encoded by ERR1022358.contigs.RAST.CDS.734.
- H+ + L-Threonine O-3-phosphate -> D-1-Aminopropan-2-ol O-phosphate + CO2 in the cytosol. threonine-phosphate decarboxylase (EC 4.1.1.81), encoded by ERR1022358.contigs.RAST.CDS.2096.
- 2 S-Adenosyl-L-methionine + Uroporphyrinogen III -> 2 S-Adenosyl-L-homocysteine + dihydrosirohydrochlorin + H+ in the cytosol. uroporphyrinogen methyltransferase (EC 2.1.1.107), no gene assigned.
- S-Adenosyl-L-methionine + dihydrosirohydrochlorin -> S-Adenosyl-L-homocysteine + H+ + Precorrin 3 A in the cytosol. precorrin-2 C20-methyltransferase (EC 2.1.1.130), encoded by ERR1022358.contigs.RAST.CDS.428.
- dihydrosirohydrochlorin + NAD+ -> H+ + NADH + sirohydrochlorin in the cytosol. sirohydrochlorin dehydrogenase (NAD) (EC 1.3.1.76, 2.1.1.107), no gene assigned.
- Co2+ + sirohydrochlorin -> cobalt-precorrin 2 + H+ in the cytosol. sirohydrochlorin cobaltochelatase, irreversible (EC 4.99.1.3), encoded by ERR1022358.contigs.RAST.CDS.2089.
- S-Adenosyl-L-methionine + cobalt-precorrin 2 -> S-Adenosyl-L-homocysteine + cobalt-precorrin 3 + H+ in the cytosol. precorrin-2 C20-methyltransferase (EC 2.1.1.130), encoded by ERR1022358.contigs.RAST.CDS.428.
- S-Adenosyl-L-methionine + cobalt-precorrin 3 -> S-Adenosyl-L-homocysteine + cobalt-precorrin 4 in the cytosol. precorrin-3B C17-methyltransferase (EC 2.1.1.131), encoded by ERR1022358.contigs.RAST.CDS.435.
- S-Adenosyl-L-methionine + cobalt-precorrin 4 -> S-Adenosyl-L-homocysteine + cobalt-precorrin 5 + H+ in the cytosol. precorrin-4 C11-methyltransferase (EC 2.1.1.133), encoded by ERR1022358.contigs.RAST.CDS.433.
- Fe2+ + sirohydrochlorin -> 3 H+ + Siroheme in the cytosol. sirohydrochlorin ferrochelatase (EC 2.1.1.107, 1.3.1.76, 4.99.1.4), encoded by ERR1022358.contigs.RAST.CDS.2089.

Subsystem: Vitamin B12 metabolism